# Biosynthesis of cofactors - Bifidobacterium breve NCFB 2258
KEGG pathway bbrn01240
Organism: Bifidobacterium breve NCFB 2258 (Prokaryotes > Bacteria > Actinomycetota > Bifidobacterium)
Genes are placed on KEGG's reference pathway by orthology. The organism may not use every step.
Class: Pathway map

De novo pyrimidine biosynthesis, glutamine (+ PRPP) => UMP (module M00051, complete in this genome)
1) L-Glutamine => Carbamoyl phosphate. 2 ATP + L-Glutamine + HCO3- + H2O <=> 2 ADP + Orthophosphate + L-Glutamate + Carbamoyl phosphate (R00575, EC 6.3.5.5). Catalysed by carbamoyl-phosphate synthase large subunit: B2258_0600; carbamoyl-phosphate synthase small subunit: B2258_0599.
2) Carbamoyl phosphate => N-Carbamoyl-L-aspartate. Carbamoyl phosphate + L-Aspartate <=> Orthophosphate + N-Carbamoyl-L-aspartate (R01397, EC 2.1.3.2). Catalysed by aspartate carbamoyltransferase catalytic subunit: B2258_0937; aspartate carbamoyltransferase regulatory subunit: B2258_0938.
3) N-Carbamoyl-L-aspartate => (S)-Dihydroorotate. (S)-Dihydroorotate + H2O <=> N-Carbamoyl-L-aspartate (R01993, EC 3.5.2.3). Catalysed by dihydroorotase: B2258_0939.
4) (S)-Dihydroorotate => Orotate. (S)-Dihydroorotate + Quinone <=> Orotate + Hydroquinone (R01868, EC 1.3.5.2). Catalysed by dihydroorotate dehydrogenase: B2258_0442. Alternatively: (S)-Dihydroorotate + NAD+ <=> Orotate + H+ + NADH (R01869, EC 1.3.1.14). Catalysed by dihydroorotate dehydrogenase electron transfer subunit: B2258_0941; dihydroorotate dehydrogenase (NAD+) catalytic subunit: B2258_0942.
5) Orotate + 5-Phospho-alpha-D-ribose 1-diphosphate => Orotidine 5'-phosphate. Orotidine 5'-phosphate + Diphosphate <=> Orotate + 5-Phospho-alpha-D-ribose 1-diphosphate (R01870, EC 2.4.2.10). Catalysed by orotate phosphoribosyltransferase: B2258_0253, B2258_0943.
6) Orotidine 5'-phosphate => UMP. Orotidine 5'-phosphate <=> UMP + CO2 (R00965, EC 4.1.1.23). Catalysed by orotidine-5'-phosphate decarboxylase: B2258_0601, B2258_0940.

NAD biosynthesis, aspartate => quinolinate => NAD (module M00115, complete in this genome)
1) L-Aspartate => Iminoaspartate. L-Aspartate + Oxygen <=> Iminoaspartate + Hydrogen peroxide (R00481, EC 1.4.3.16). Catalysed by L-aspartate oxidase: B2258_1193.
2) Iminoaspartate => Quinolinate. Quinolinate + 2 H2O + Orthophosphate <=> Iminoaspartate + Glycerone phosphate (R04292, EC 2.5.1.72). Catalysed by quinolinate synthase: B2258_1194.
3) Quinolinate => Nicotinate D-ribonucleotide. Nicotinate D-ribonucleotide + Diphosphate + CO2 <=> Quinolinate + 5-Phospho-alpha-D-ribose 1-diphosphate (R03348, EC 2.4.2.19). Catalysed by nicotinate-nucleotide pyrophosphorylase (carboxylating): B2258_1192.
4) Nicotinate D-ribonucleotide => Deamino-NAD+. ATP + Nicotinate D-ribonucleotide <=> Diphosphate + Deamino-NAD+ (R03005, EC 2.7.7.18). Catalysed by nicotinate-nucleotide adenylyltransferase: B2258_0688.
5) Deamino-NAD+ => NAD+. ATP + Deamino-NAD+ + L-Glutamine + H2O <=> AMP + Diphosphate + NAD+ + L-Glutamate (R00257, EC 6.3.5.1). Catalysed by NAD+ synthase (glutamine-hydrolysing): B2258_0756.

Adenine ribonucleotide biosynthesis, IMP => ADP,ATP (module M00049, partly present)
1) IMP => N6-(1,2-Dicarboxyethyl)-AMP. GTP + IMP + L-Aspartate <=> GDP + Orthophosphate + N6-(1,2-Dicarboxyethyl)-AMP (R01135, EC 6.3.4.4). Catalysed by adenylosuccinate synthase: B2258_0085.
2) N6-(1,2-Dicarboxyethyl)-AMP => AMP. N6-(1,2-Dicarboxyethyl)-AMP <=> Fumarate + AMP (R01083, EC 4.3.2.2). Catalysed by adenylosuccinate lyase: B2258_1352.
3) AMP => ADP. ATP + AMP <=> 2 ADP (R00127, EC 2.7.4.3). Catalysed by adenylate kinase: B2258_1634.
4) ADP => ATP. Reaction R00331. No gene is listed for this step.

Pyrimidine ribonucleotide biosynthesis, UMP => UDP/UTP,CDP/CTP (module M00052, partly present)
1) UMP <=> UDP. ATP + UMP <=> ADP + UDP (R00158, EC 2.7.4.22). Catalysed by uridylate kinase: B2258_1072.
2) UDP <=> UTP. Reaction R00156. No gene is listed for this step.
3) UTP => CTP. ATP + UTP + Ammonia <=> ADP + Orthophosphate + CTP (R00571, EC 6.3.4.2). Catalysed by CTP synthase: B2258_0871. Alternatively: ATP + UTP + L-Glutamine + H2O <=> ADP + Orthophosphate + CTP + L-Glutamate (R00573, EC 6.3.4.2). Catalysed by CTP synthase: B2258_0871.
4) CTP <=> CDP. Reaction R00570. No gene is listed for this step.

C1-unit interconversion, prokaryotes (module M00140, partly present)
1) Tetrahydrofolate => 5,10-Methylenetetrahydrofolate. Reaction R00945. No gene is listed for this step.
2) 5,10-Methylenetetrahydrofolate <=> 5,10-Methenyltetrahydrofolate. 5,10-Methylenetetrahydrofolate + NADP+ <=> 5,10-Methenyltetrahydrofolate + NADPH (R01220, EC 1.5.1.5). Catalysed by methylenetetrahydrofolate dehydrogenase (NADP+) / methenyltetrahydrofolate cyclohydrolase: B2258_0722.
3) 5,10-Methenyltetrahydrofolate <=> 10-Formyltetrahydrofolate. 5,10-Methenyltetrahydrofolate + H2O <=> 10-Formyltetrahydrofolate + H+ (R01655, EC 3.5.4.9). Catalysed by methylenetetrahydrofolate dehydrogenase (NADP+) / methenyltetrahydrofolate cyclohydrolase: B2258_0722.
4) 10-Formyltetrahydrofolate => Tetrahydrofolate. Tetrahydrofolate + Formate + ATP <=> ADP + Orthophosphate + 10-Formyltetrahydrofolate (R00943, EC 6.3.4.3). Catalysed by formate--tetrahydrofolate ligase: B2258_0168.

Coenzyme A biosynthesis, pantothenate => CoA (module M00120, partly present)
1) Pantothenate => D-4'-Phosphopantothenate. ATP + Pantothenate <=> ADP + D-4'-Phosphopantothenate (R03018, EC 2.7.1.33). Catalysed by type III pantothenate kinase: B2258_0484.
2) D-4'-Phosphopantothenate => (R)-4'-Phosphopantothenoyl-L-cysteine. Reaction R04230 or R04231. No gene is listed for this step.
3) (R)-4'-Phosphopantothenoyl-L-cysteine => Pantetheine 4'-phosphate. Reaction R03269. No gene is listed for this step.
4) Pantetheine 4'-phosphate => Dephospho-CoA. ATP + Pantetheine 4'-phosphate <=> Diphosphate + Dephospho-CoA (R03035, EC 2.7.7.3). Catalysed by pantetheine-phosphate adenylyltransferase: B2258_0368.
5) Dephospho-CoA => CoA. ATP + Dephospho-CoA <=> ADP + CoA (R00130, EC 2.7.1.24). Catalysed by dephospho-CoA kinase: B2258_0724.

Further reactions
L-Glutamate => L-Glutamyl-tRNA(Glu). tRNA(Glu) + L-Glutamate + ATP <=> L-Glutamyl-tRNA(Glu) + Diphosphate + AMP (R05578, EC 6.1.1.17). Catalysed by glutamyl-tRNA synthetase: B2258_0177.
3-Ketoglutaryl-[acp] methyl ester => 3-Hydroxyglutaryl-[acp] methyl ester. 3-Ketoglutaryl-[acp] methyl ester + NADPH + H+ <=> 3-Hydroxyglutaryl-[acp] methyl ester + NADP+ (R10116, EC 1.1.1.100). Catalysed by 3-oxoacyl-[acyl-carrier protein] reductase: B2258_0117.
3-Ketopimeloyl-[acp] methyl ester => 3-Hydroxypimeloyl-[acp] methyl ester. 3-Ketopimeloyl-[acp] methyl ester + NADPH + H+ <=> 3-Hydroxypimeloyl-[acp] methyl ester + NADP+ (R10120, EC 1.1.1.100). Catalysed by 3-oxoacyl-[acyl-carrier protein] reductase: B2258_0117.
Riboflavin => FMN. ATP + Riboflavin <=> ADP + FMN (R00549, EC 2.7.1.26). Catalysed by riboflavin kinase / FMN adenylyltransferase: B2258_1618.
FMN => FAD. ATP + FMN <=> Diphosphate + FAD (R00161, EC 2.7.7.2). Catalysed by riboflavin kinase / FMN adenylyltransferase: B2258_1618.
1-Deoxy-D-xylulose 5-phosphate + Iminoglycine + Thiocarboxy-[sulfur-carrier protein] => 2-[(2R,5Z)-2-Carboxy-4-methylthiazol-5(2H)-ylidene]ethyl phosphate. 1-Deoxy-D-xylulose 5-phosphate + Iminoglycine + Thiocarboxy-[sulfur-carrier protein] <=> 2-[(2R,5Z)-2-Carboxy-4-methylthiazol-5(2H)-ylidene]ethyl phosphate + Sulfur-carrier protein + 2 H2O (R10247, EC 2.8.1.10). Catalysed by thiazole synthase: B2258_0662.
Aminoimidazole ribotide => 4-Amino-2-methyl-5-(phosphooxymethyl)pyrimidine. Aminoimidazole ribotide + S-Adenosyl-L-methionine <=> 4-Amino-2-methyl-5-(phosphooxymethyl)pyrimidine + 5'-Deoxyadenosine + L-Methionine + Formate + CO (R03472, EC 4.1.99.17). Catalysed by phosphomethylpyrimidine synthase: B2258_1287.
4-Amino-2-methyl-5-(phosphooxymethyl)pyrimidine => 4-Amino-5-hydroxymethyl-2-methylpyrimidine diphosphate. ATP + 4-Amino-2-methyl-5-(phosphooxymethyl)pyrimidine <=> ADP + 4-Amino-5-hydroxymethyl-2-methylpyrimidine diphosphate (R04509, EC 2.7.4.7). Catalysed by hydroxymethylpyrimidine/phosphomethylpyrimidine kinase: B2258_1289.
1,4-Dihydroxy-2-naphthoate + all-trans-Polyprenyl diphosphate => Demethylmenaquinol. all-trans-Polyprenyl diphosphate + 1,4-Dihydroxy-2-naphthoate <=> Demethylmenaquinol + Diphosphate + CO2 (R10757, EC 2.5.1.74). Catalysed by 1,4-dihydroxy-2-naphthoate polyprenyltransferase: B2258_1589.
7,8-Dihydroneopterin => 6-(Hydroxymethyl)-7,8-dihydropterin. 7,8-Dihydroneopterin <=> Glycolaldehyde + 6-(Hydroxymethyl)-7,8-dihydropterin (R03504, EC 4.1.2.25). Catalysed by dihydroneopterin aldolase / 2-amino-4-hydroxy-6-hydroxymethyldihydropteridine diphosphokinase: B2258_1473.
6-(Hydroxymethyl)-7,8-dihydropterin => Dihydropteroate. 6-(Hydroxymethyl)-7,8-dihydropterin + 4-Aminobenzoate <=> Dihydropteroate + H2O (R03066, EC 2.5.1.15). Catalysed by dihydropteroate synthase: B2258_1474.
6-Hydroxymethyl-7,8-dihydropterin diphosphate => Dihydropteroate. 6-Hydroxymethyl-7,8-dihydropterin diphosphate + 4-Aminobenzoate <=> Diphosphate + Dihydropteroate (R03067, EC 2.5.1.15). Catalysed by dihydropteroate synthase: B2258_1474.
Dihydropteroate => Dihydrofolate. ATP + Dihydropteroate + L-Glutamate <=> ADP + Orthophosphate + Dihydrofolate (R02237, EC 6.3.2.12, 6.3.2.17). Catalysed by dihydrofolate synthase / folylpolyglutamate synthase: B2258_1220.
Dihydrofolate <=> Tetrahydrofolate. Tetrahydrofolate + NAD+ <=> Dihydrofolate + NADH + H+ (R00936, EC 1.5.1.3). Catalysed by dihydrofolate reductase: B2258_1577.
Dihydrofolate <=> Tetrahydrofolate. Tetrahydrofolate + NADP+ <=> Dihydrofolate + NADPH + H+ (R00939, EC 1.5.1.3). Catalysed by dihydrofolate reductase: B2258_1577.
D-Glucose 1-phosphate => UDP-glucose. UTP + D-Glucose 1-phosphate <=> Diphosphate + UDP-glucose (R00289, EC 2.7.7.9). Catalysed by UTP--glucose-1-phosphate uridylyltransferase: B2258_0991.
2-Oxo-3-hydroxy-4-phosphobutanoate <=> O-Phospho-4-hydroxy-L-threonine. O-Phospho-4-hydroxy-L-threonine + 2-Oxoglutarate <=> 2-Oxo-3-hydroxy-4-phosphobutanoate + L-Glutamate (R05085, EC 2.6.1.52). Catalysed by phosphoserine aminotransferase: B2258_1584.
Thiamine => Thiamin diphosphate. ATP + Thiamine <=> AMP + Thiamin diphosphate (R00619, EC 2.7.6.2). Catalysed by thiamine pyrophosphokinase: B2258_1207.
L-Valine <=> 3-Methyl-2-oxobutanoic acid. L-Valine + 2-Oxoglutarate <=> 3-Methyl-2-oxobutanoic acid + L-Glutamate (R01214, EC 2.6.1.42). Catalysed by branched-chain amino acid aminotransferase: B2258_0893.
3-Aminopropanal => beta-Alanine. 3-Aminopropanal + NAD+ + H2O <=> beta-Alanine + NADH + H+ (R00904, EC 1.2.1.3). Catalysed by aldehyde dehydrogenase (NAD+): B2258_0537.
L-Glutamate => gamma-L-Glutamyl-L-cysteine. ATP + L-Glutamate + L-Cysteine <=> ADP + Orthophosphate + gamma-L-Glutamyl-L-cysteine (R00894, EC 6.3.2.2). Catalysed by glutamate---cysteine ligase: B2258_1423.
D-Ribose 5-phosphate + D-Glyceraldehyde 3-phosphate + L-Glutamine => Pyridoxal phosphate. D-Ribose 5-phosphate + D-Glyceraldehyde 3-phosphate + L-Glutamine <=> Pyridoxal phosphate + L-Glutamate + 3 H2O + Orthophosphate (R10089, EC 4.3.3.6). Catalysed by pyridoxal 5'-phosphate synthase pdxS subunit: B2258_0501; pyridoxal 5'-phosphate synthase pdxT subunit: B2258_0502.
Chorismate => 4-Amino-4-deoxychorismate. Chorismate + L-Glutamine <=> 4-Amino-4-deoxychorismate + L-Glutamate (R01716, EC 2.6.1.85). Catalysed by para-aminobenzoate synthetase component II: B2258_0053.
GTP => 7,8-Dihydroneopterin 3'-triphosphate. GTP + H2O <=> 7,8-Dihydroneopterin 3'-triphosphate + Formate (R00424, EC 3.5.4.16). Catalysed by GTP cyclohydrolase IA: B2258_1475.
NAD+ => NADP+. ATP + NAD+ <=> ADP + NADP+ (R00104, EC 2.7.1.23). Catalysed by NAD+ kinase: B2258_0676.
Dihydrofolate <=> Folate. Dihydrofolate + NAD+ <=> Folate + NADH + H+ (R02235, EC 1.5.1.3). Catalysed by dihydrofolate reductase: B2258_1577.
Folate => Tetrahydrofolate. Tetrahydrofolate + 2 NAD+ <=> Folate + 2 NADH + 2 H+ (R00937, EC 1.5.1.3). Catalysed by dihydrofolate reductase: B2258_1577.
Tetrahydrofolate <=> THF-L-glutamate. ATP + Tetrahydrofolate + L-Glutamate <=> ADP + Orthophosphate + THF-L-glutamate (R00942, EC 6.3.2.17). Catalysed by dihydrofolate synthase / folylpolyglutamate synthase: B2258_1220.
Folate => Tetrahydrofolate. Tetrahydrofolate + 2 NADP+ <=> Folate + 2 NADPH + 2 H+ (R00940, EC 1.5.1.3). Catalysed by dihydrofolate reductase: B2258_1577.
Dihydrofolate <=> Folate. Dihydrofolate + NADP+ <=> Folate + NADPH + H+ (R02236, EC 1.5.1.3). Catalysed by dihydrofolate reductase: B2258_1577.
Thiamine => 5-(2-Hydroxyethyl)-4-methylthiazole + 4-Amino-5-hydroxymethyl-2-methylpyrimidine. Thiamine + H2O <=> 4-Amino-5-hydroxymethyl-2-methylpyrimidine + 5-(2-Hydroxyethyl)-4-methylthiazole + H+ (R02133, EC 3.5.99.2). Catalysed by thiaminase (transcriptional activator TenA): B2258_0927.
4-Amino-5-hydroxymethyl-2-methylpyrimidine => 4-Amino-2-methyl-5-(phosphooxymethyl)pyrimidine. ATP + 4-Amino-5-hydroxymethyl-2-methylpyrimidine <=> ADP + 4-Amino-2-methyl-5-(phosphooxymethyl)pyrimidine (R03471, EC 2.7.1.49). Catalysed by hydroxymethylpyrimidine/phosphomethylpyrimidine kinase: B2258_1289.
5-(2-Hydroxyethyl)-4-methylthiazole => 4-Methyl-5-(2-phosphooxyethyl)thiazole. ATP + 5-(2-Hydroxyethyl)-4-methylthiazole <=> ADP + 4-Methyl-5-(2-phosphooxyethyl)thiazole (R04448, EC 2.7.1.50). Catalysed by hydroxyethylthiazole kinase: B2258_1286.
Enzyme N6-(dihydrolipoyl)lysine <=> Enzyme N6-(lipoyl)lysine. Enzyme N6-(dihydrolipoyl)lysine + NAD+ <=> Enzyme N6-(lipoyl)lysine + NADH + H+ (R07618, EC 1.8.1.4). Catalysed by dihydrolipoyl dehydrogenase: B2258_0640.
Pyridoxal <=> Pyridoxal phosphate. ATP + Pyridoxal <=> ADP + Pyridoxal phosphate (R00174, EC 2.7.1.35). Catalysed by pyridoxine kinase: B2258_0778.
L-Methionine => S-Adenosyl-L-methionine. Orthophosphate + Diphosphate + S-Adenosyl-L-methionine <=> ATP + L-Methionine + H2O (R00177, EC 2.5.1.6). Catalysed by S-adenosylmethionine synthetase: B2258_1374.
Nicotinamide => Nicotinate. Nicotinamide + H2O <=> Nicotinate + Ammonia (R01268, EC 3.5.1.19). Catalysed by nicotinamidase/pyrazinamidase: B2258_0843.
Nicotinate => Nicotinate D-ribonucleotide. Nicotinate D-ribonucleotide + Diphosphate + ADP + Orthophosphate <=> Nicotinate + 5-Phospho-alpha-D-ribose 1-diphosphate + ATP + H2O + H+ (R01724, EC 6.3.4.21). Catalysed by nicotinate phosphoribosyltransferase: B2258_0373.
Pyridoxine <=> Pyridoxine phosphate. ATP + Pyridoxine <=> ADP + Pyridoxine phosphate (R01909, EC 2.7.1.35). Catalysed by pyridoxine kinase: B2258_0778.
L-Cysteine => [Enzyme]-S-sulfanylcysteine. [Enzyme]-cysteine + L-Cysteine <=> [Enzyme]-S-sulfanylcysteine + L-Alanine (R07460, EC 2.8.1.7). Catalysed by cysteine desulfurase: B2258_1191.
Octanoic acid => [Lipoyl-carrier protein E2]-N6-octanoyl-L-lysine. ATP + Octanoic acid + Lipoyl-carrier protein E2 <=> [Lipoyl-carrier protein E2]-N6-octanoyl-L-lysine + AMP + Diphosphate (R12429, EC 6.3.1.20). Catalysed by lipoate---protein ligase: B2258_0438.
7,8-Dihydrobiopterin => Tetrahydrobiopterin. Tetrahydrobiopterin + NADP+ <=> 7,8-Dihydrobiopterin + NADPH + H+ (R11765, EC 1.5.1.3). Catalysed by dihydrofolate reductase: B2258_1577.
THF-polyglutamate <=> THF-polyglutamate. ATP + THF-polyglutamate(n) + L-Glutamate <=> ADP + Orthophosphate + THF-polyglutamate(n+1) (R04241, EC 6.3.2.17). Catalysed by dihydrofolate synthase / folylpolyglutamate synthase: B2258_1220.

Modules complete in this genome
De novo pyrimidine biosynthesis, glutamine (+ PRPP) => UMP (M00051)
NAD biosynthesis, aspartate => quinolinate => NAD (M00115)
Pyridoxal phosphate biosynthesis, R5P + glyceraldehyde-3P + glutamine => pyridoxal-P (M00916)
